Soybean_GSMM (LucianaMartins26/DielModels): anthocyanidin sophoroside metabolism
Organism: an organism or community that the file does not name
3 reactions and 12 genes.
The model file names no subsystems; reactions are grouped by the subsystem or pathway that their identifiers have in BiGG, VMH, KEGG or MetaCyc, so a group may be only a fragment of its pathway.

- UDP-α-D-glucose + cyanidin-3-O-β-D-glucoside => cyanidin 3-O-sophoroside + H+ + UDP in the cytosol. rxn07668, encoded by GN7V-65525 or GN7V-45268 or GN7V-46358 or GN7V-48186 or GN7V-48805 or GN7V-52393 or GN7V-53099 or GN7V-53282 or GN7V-53675 or GN7V-56304 or GN7V-60120 or GN7V-62697.
- UDP-α-D-glucose + pelargonidin-3-O-β-D-glucoside => pelargonidin 3-O-sophoroside + H+ + UDP in the cytosol. rxn07667, encoded by GN7V-65525 or GN7V-45268 or GN7V-46358 or GN7V-48186 or GN7V-48805 or GN7V-52393 or GN7V-53099 or GN7V-53282 or GN7V-53675 or GN7V-56304 or GN7V-60120 or GN7V-62697.
- UDP-α-D-glucose + delphinidin-3-O-β-D-glucoside => delphinidin 3-O-sophoroside + H+ + UDP in the cytosol. rxn07669, encoded by GN7V-65525 or GN7V-45268 or GN7V-46358 or GN7V-48186 or GN7V-48805 or GN7V-52393 or GN7V-53099 or GN7V-53282 or GN7V-53675 or GN7V-56304 or GN7V-60120 or GN7V-62697.